AGORA2 Escherichia coli PA15: Aminosugar metabolism
Organism: Escherichia coli PA15
13 reactions and 13 genes.

1. N-Acetylneuraminate lyase, EC 4.1.3.3
   N-acetylneuraminate => N-acetyl-D-mannosamine + Pyruvate  (cytosol)
   Genes: ECPA15_RS22990

2. N-Acetyl-D-Mannosamine Kinase, EC 2.7.1.60
   N-acetyl-D-mannosamine + ATP => N-acetyl-D-mannosamine 6-phosphate(2-) + ADP + H+  (cytosol)
   Genes: ECPA15_RS22975

3. N-acetylmannosamine 6-phosphate epimerase, EC 5.1.3.9
   N-acetyl-D-mannosamine 6-phosphate(2-) <=> N-acetyl-D-glucosamine 6-phosphate(2-)  (cytosol)
   Genes: ECPA15_RS22980

4. N-Acetylglucosamine-6-Phosphate Deacetylase, EC 3.5.1.25
   N-acetyl-D-glucosamine 6-phosphate(2-) + H2O => Acetate + D-Glucosamine 6-phosphate  (cytosol)
   Genes: ECPA15_RS04885

5. Glucosamine-6-Phosphate Deaminase, EC 3.5.99.6
   D-Glucosamine 6-phosphate + H2O => D-Fructose 6-phosphate + Ammonium  (cytosol)
   Genes: ECPA15_RS04890

6. Glutamine-Fructose-6-Phosphate Transaminase, EC 2.6.1.16
   D-Fructose 6-phosphate + L-glutamine => D-Glucosamine 6-phosphate + L-glutamate  (cytosol)
   Genes: 1005496.3.4801.peg

7. UDP-N-acetyl-D-glucosamine 2-epimerase (Hydrolysis), EC 3.2.1.183, 5.1.3.14, 5.1.3.7
   H2O + UDP-N-acetyl-alpha-D-glucosamine(2-) <=> N-acetyl-D-mannosamine + H+ + UDP  (cytosol)
   Genes: ECPA15_RS26300

8. UDP-N-Acetylglucosamine Diphosphorylase, EC 2.7.7.23
   N-Acetyl-D-glucosamine 1-phosphate + H+ + UTP => Diphosphate + UDP-N-acetyl-alpha-D-glucosamine(2-)  (cytosol)
   Genes: 1005496.3.4802_5_4.peg

9. UDP-N-acetylglucosamine 2-epimerase, EC 5.1.3.14
   UDP-N-acetyl-alpha-D-glucosamine(2-) <=> UDP-N-acetyl-D-mannosamine  (cytosol)
   Genes: ECPA15_RS26300

10. UDP-N-acetyl-D-mannosamine oxidoreductase, EC 1.1.1.336
   H2O + 2 NAD+ + UDP-N-acetyl-D-mannosamine => 3 H+ + 2 NADH + UDP-N-acetyl-D-mannosaminouronate  (cytosol)
   Genes: ECPA15_RS26305

11. UDP-N-Acetylglucosamine 4-Epimerase, EC 5.1.3.7
   UDP-N-acetyl-alpha-D-glucosamine(2-) <=> UDP-N-acetyl-D-galactosamine(2-)  (cytosol)
   Genes: ECPA15_RS05360 or (ECPA15_RS16020 or ECPA15_RS05360)

12. UDP-N-acetylglucosamine acyltransferase, EC 2.3.1.129
   (R)-3-Hydroxytetradecanoyl-[acyl-carrier protein] + UDP-N-acetyl-alpha-D-glucosamine(2-) <=> acyl carrier protein + UDP-3-O-(3-hydroxytetradecanoyl)-N-acetylglucosamine  (cytosol)
   Genes: ECPA15_RS02090

13. UDP-N-acetylglucosamine 1-carboxyvinyltransferase (EC 2.5.1.7)
   Phosphoenolpyruvate + UDP-N-acetyl-alpha-D-glucosamine(2-) <=> phosphate + UDP-N-acetyl-3-O-(1-carboxyvinyl)-D-glucosamine  (cytosol)
   Genes: ECPA15_RS22840